Alternate Carbon and Nitrogen source, Amines and Polyamines Metabolism in an organism or community that the file does not name
Subsystem of SRR9220388.asm1 (Gibbons-Lab/2021_microbiome_course_data), a genome-scale metabolic model of an organism or community that the file does not name. It holds 21 reactions and 14 genes.
The model file names no subsystems; reactions are grouped by the subsystem or pathway that their identifiers have in BiGG, VMH, KEGG or MetaCyc, so a group may be only a fragment of its pathway.

1. Betaine-aldehyde dehydrogenase, EC 1.2.1.8
   Betaine aldehyde + H2O + NADP+ -> Glycine betaine + 2 H+ + NADPH  (cytosol)
   Genes: k141_1712_62

2. Glycine betaine demethylase
   Glycine betaine + H2O + O2 -> N,N-Dimethylglycine + Formaldehyde + Hydrogen peroxide  (cytosol)
   Genes: k141_2889_114

3. Dimethylglycine dehydrogenase
   N,N-Dimethylglycine + H2O + NAD+ <-> Formaldehyde + H+ + NADH + Sarcosine  (cytosol)
   Genes: k141_2810_100 and k141_434_89

4. Sarcosine oxidase  tetrahydrofolate dependent
   O2 + Sarcosine + 5,6,7,8-Tetrahydrofolate -> Glycine + Hydrogen peroxide + 5,10-Methylenetetrahydrofolate  (cytosol)
   Genes: k141_3216_51

5. CHOLINE-SULFATASE-RXN, EC 3.1.6.6
   Choline sulfate + H2O -> Choline + H+ + Sulfate  (cytosol)
   Genes: k141_1888_1

6. Creatinase
   Creatine cytosol + H2O -> Sarcosine + Urea  (cytosol)
   Genes: k141_2203_71

7. Carnitine 3 dehydrogenase
   L-Carnitine + NAD+ -> 3 dehydrocarnitine + H+ + NADH  (cytosol)

8. 3 oxoacid CoA transferase  Succinyl CoA dehydrocarnitine
   3 dehydrocarnitine + Succinyl-CoA -> 3 dehydrocarnitine coenzyme A + Succinate  (cytosol)
   Genes: k141_2403_157 and k141_2403_158

9. Glycine betaine CoA C acetyltransferase
   CoA + 3 dehydrocarnitine coenzyme A <-> Acetyl-CoA + Glycine betaine coenzyme A  (cytosol)
   Genes: k141_460_11

10. Glycine betaine CoA thioesterase
   Glycine betaine coenzyme A + H2O -> CoA + Glycine betaine + H+  (cytosol)

11. Gamma glutamyl delta amino valeric acid hydrolase
   Gamma glutamyl gamma delta Aminovalerate acid + H2O -> 5-Aminopentanoate + L-Glutamate  (cytosol)
   Genes: k141_316_38

12. Gamma glutamyl cadaverine synthase
   1,5-Diaminopentane + ATP + L-Glutamate -> ADP + Gamma glutamyl cadaverine synthase + H+ + Phosphate  (cytosol)
   Genes: k141_316_39

13. Gamma glutamyl cadaverine oxidase
   Gamma glutamyl cadaverine synthase + H2O + O2 -> Gamma glutamyl delta Aminopentanal + Hydrogen peroxide + Ammonium  (cytosol)
   Genes: k141_316_35

14. Gamma glutamyl delta aminovalerate dehydrogenase
   Gamma glutamyl delta Aminopentanal + H2O + NAD+ <-> Gamma glutamyl gamma delta Aminovalerate acid + 2 H+ + NADH  (cytosol)
   Genes: k141_316_36

15. Gamma glutamyl diaminopropane synthase
   1 3 Diaminopropane + ATP + L-Glutamate -> ADP + Gamma glutamyl diaminopropane + H+ + Phosphate  (cytosol)
   Genes: k141_316_39

16. Gamma glutamyl diaminopropane oxidase
   Gamma glutamyl diaminopropane + H2O + O2 -> Gamma glutamyl beta Aminopropion aldehyde + Hydrogen peroxide + Ammonium  (cytosol)
   Genes: k141_316_35

17. Gamma glutamyl beta aminopropionate dehydrogenase
   Gamma glutamyl beta Aminopropion aldehyde + H2O + NAD+ <-> Gamma glutamyl gamma beta Aminopropionate + 2 H+ + NADH  (cytosol)
   Genes: k141_316_36

18. Gamma glutamyl beta aminopropionic acid hydrolase
   Gamma glutamyl gamma beta Aminopropionate + H2O -> Beta-Alanine + L-Glutamate  (cytosol)
   Genes: k141_316_38

19. Gamma glutamyl spermidine synthase
   ATP + L-Glutamate + Spermidine -> ADP + Gamma glutamyl spermidine + H+ + Phosphate  (cytosol)
   Genes: k141_316_39

20. Gamma glutamyl spermidine oxidase
   Gamma glutamyl spermidine + H2O + O2 -> 1 3 Diaminopropane + Gamma-glutamyl-gamma-butyraldehyde + Hydrogen peroxide  (cytosol)
   Genes: k141_316_35

21. Gamma glutamyl gamma aminobutyric acid dehydrogenase
   Gamma-glutamyl-gamma-butyraldehyde + H2O + NAD+ <-> Gamma-glutamyl-gamma aminobutyric acid + 2 H+ + NADH  (cytosol)
   Genes: k141_316_36

Genes: k141_1712_62, k141_1888_1, k141_2203_71, k141_2810_100, k141_434_89, k141_2889_114, k141_316_38, k141_316_36, k141_316_35, k141_316_39, k141_460_11, k141_2403_157, k141_2403_158, k141_3216_51